De Novo Triacylglycerol Biosynthesis TG(22:4(7Z,10Z,13Z,16Z)/18:2(9Z,12Z)/22:5(4Z,7Z,10Z,13Z,16Z)) (PW175541)

Organism: Rattus norvegicus
Category: Metabolic
Propagated by homology from PW026215

Summary
A triglyceride (TG, triacylglycerol, TAG, or triacylglyceride) is an ester derived from glycerol and three fatty acids. Triglycerides are the main constituents of body fat in humans and other animals, as well as vegetable fat. They are also present in the blood to enable the bidirectional transference of adipose fat and blood glucose from the liver, and are a major component of human skin oils. (Wikipedia) De novo biosynthesis of triglycerides is also known as the phosphatidic acid pathway, and it is mainly associated with the liver and adipose tissue. All membrane-localized enzymes are coloured dark green in the image. First, dihydroxyacetone phosphate (or glycerone phosphate) from glycolysis is used by the cytosolic enzyme glycerol-3-phosphate dehydrogenase [NAD(+)] to synthesize sn-glycerol 3-phosphate. Second, the mitochondrial outer membrane enzyme glycerol-3-phosphate acyltransferase esterifies an acyl-group to the sn-1 position of sn-glycerol 3-phosphate to form 1-acyl-sn-glycerol 3-phosphate (lysophosphatidic acid or LPA). The next three steps are localized to the endoplasmic reticulum membrane. The enzyme 1-acyl-sn-glycerol-3-phosphate acyltransferase converts LPA into phosphatidic acid (1,2-diacyl-sn-glycerol 3-phosphate) by esterifying an acyl-group to the sn-2 position of the glycerol backbone. Next, magnesium-dependent phosphatidate phosphatase catalyzes the conversion of phosphatidic acid into diacylglycerol. Last, the enzyme diacylglycerol O-acyltransferase synthesizes triacylglycerol from diacylglycerol and a fatty acyl-CoA.

Proteins
Glycerol-3-phosphate dehydrogenase [NAD(+)], cytoplasmic (Gpd1, Q5I0F4)

Metabolites
Adrenoyl-CoA; Coenzyme A; DG(22:4(7Z,10Z,13Z,16Z)/18:2(9Z,12Z)/0:0); Dihydroxyacetone phosphate; Glycerol 3-phosphate; Hydrogen Ion; Linoleoyl-CoA; LysoPA(22:4(7Z,10Z,13Z,16Z)/0:0); NAD; NADH; Osbondoyl-CoA; PA(22:4(7Z,10Z,13Z,16Z)/18:2(9Z,12Z)); Phosphate; TG(22:4(7Z,10Z,13Z,16Z)/18:2(9Z,12Z)/22:5(4Z,7Z,10Z,13Z,16Z)); Water

Reactions among these elements
1. Dihydroxyacetone phosphate + NADH => Glycerol 3-phosphate + NAD; enzyme: Glycerol-3-phosphate dehydrogenase [NAD(+)], cytoplasmic
2. Adrenoyl-CoA + Glycerol 3-phosphate => Coenzyme A + LysoPA(22:4(7Z,10Z,13Z,16Z)/0:0); enzyme: Glycerol-3-phosphate acyltransferase (Gpat2)
3. LysoPA(22:4(7Z,10Z,13Z,16Z)/0:0) + Linoleoyl-CoA => Coenzyme A + PA(22:4(7Z,10Z,13Z,16Z)/18:2(9Z,12Z)); enzyme: 1-Acyl-sn-glycerol-3-phosphate acyltransferase
4. PA(22:4(7Z,10Z,13Z,16Z)/18:2(9Z,12Z)) + Water => DG(22:4(7Z,10Z,13Z,16Z)/18:2(9Z,12Z)/0:0) + Phosphate; enzyme: Phosphatidate phosphatase
5. DG(22:4(7Z,10Z,13Z,16Z)/18:2(9Z,12Z)/0:0) + Osbondoyl-CoA => TG(22:4(7Z,10Z,13Z,16Z)/18:2(9Z,12Z)/22:5(4Z,7Z,10Z,13Z,16Z)) + Coenzyme A; enzyme: Diacylglycerol O-acyltransferase